24_shewanella_putrefaciens_gca_900457045 (hariszaf/metabolic_toy_model): Reactions with no subsystem (part 2 of 2)
Organism: an organism or community that the file does not name
305 reactions and 234 genes.

- H2O + 2-Acyl-sn-glycero-3-phosphoglycerol dodecanoyl <-> H+ + ddca + Glycerophosphoglycerol in the cytosol. Lysophospholipase L2 (2-acylglycerophosphoglycerol, n-C12:0) (EC 3.1.1.5), encoded by ENSB:Rza8pShatQpLxRF.
- H2O + 1-Acyl-sn-glycero-3-phosphoethanolamine dodecanoyl <-> H+ + Glycerophosphoethanolamine + ddca in the cytosol. Lysophospholipase L1 (2-acylglycerophosphoethanolamine, n-C12:0) (periplasm) (EC 3.1.1.5), encoded by ENSB:Rza8pShatQpLxRF.
- H2O + 2-Acyl-sn-glycero-3-phosphoethanolamine octadec-11-enoyl <-> H+ + Glycerophosphoethanolamine + octadecenoate in the cytosol. Lysophospholipase L2 (2-acylglycerophosphoethanolamine, n-C18:1) (EC 3.1.1.5), encoded by ENSB:Rza8pShatQpLxRF.
- H2O + 2-Acyl-sn-glycero-3-phosphoethanolamine (n-C18:0) <-> H+ + Glycerophosphoethanolamine + ocdca in the cytosol. Lysophospholipase L2 (2-acylglycerophosphoethanolamine, n-C18:0) (EC 3.1.1.5), encoded by ENSB:Rza8pShatQpLxRF.
- H2O + 1-Acyl-sn-glycero-3-phosphoethanolamine tetradecanoyl <-> H+ + Glycerophosphoethanolamine + Myristic acid in the cytosol. Lysophospholipase L1 (2-acylglycerophosphoethanolamine, n-C14:0) (periplasm) (EC 3.1.1.5), encoded by ENSB:Rza8pShatQpLxRF.
- H2O + 1-Acyl-sn-glycero-3-phosphoethanolamine hexadecanoyl <-> H+ + Palmitate + Glycerophosphoethanolamine in the cytosol. Lysophospholipase L1 (2-acylglycerophosphoethanolamine, n-C16:0) (periplasm) (EC 3.1.1.5), encoded by ENSB:Rza8pShatQpLxRF.
- H2O + 1-Acyl-sn-glycero-3-phosphoglycerol hexadecanoyl <-> H+ + Palmitate + Glycerophosphoglycerol in the cytosol. Lysophospholipase L1 (2-acylglycerophosphoglycerol, n-C16:0) (periplasm) (EC 3.1.1.5), encoded by ENSB:Rza8pShatQpLxRF.
- H2O + 1-Acyl-sn-glycero-3-phosphoglycerol octadecanoyl <-> H+ + ocdca + Glycerophosphoglycerol in the cytosol. Lysophospholipase L1 (2-acylglycerophosphoglycerol, n-C18:0) (periplasm) (EC 3.1.1.5), encoded by ENSB:Rza8pShatQpLxRF.
- ATP + ocdca + 2-Acyl-sn-glycero-3-phosphoethanolamine (n-C18:0) -> PPi + AMP + H+ + phosphatidylethanolamine dioctadecanoyl in the cytosol. 2-acyl-glycerophospho-ethanolamine acyltransferase (n-C18:0) (EC 2.3.1.40), encoded by ENSB:2P-D8vjIZIfDiEA.
- ATP + ocdca + 2-Acyl-sn-glycero-3-phosphoglycerol octadecanoyl -> PPi + AMP + H+ + Phosphatidylglycerol dioctadecanoyl in the cytosol. 2-acyl-glycerophospho-glycerol acyltransferase (n-C18:0) (EC 2.3.1.40), encoded by ENSB:2P-D8vjIZIfDiEA.
- H2O + 1,2-dioctadecanoyl-sn-glycerol 3-phosphate <-> H+ + ocdca + 2-octadecanoyl-sn-glycerol 3-phosphate in the cytosol. Phospholipase A1 (phosphatidate, n-C18:0) (periplasm) (EC 3.1.1.32), encoded by ENSB:hC2A8l6qNaU-09a.
- H2O + 2-Acyl-sn-glycero-3-phosphoglycerol octadecanoyl <-> H+ + ocdca + Glycerophosphoglycerol in the cytosol. Lysophospholipase L2 (2-acylglycerophosphoglycerol, n-C18:0) (EC 3.1.1.5), encoded by ENSB:Rza8pShatQpLxRF.
- H2O + 1-Acyl-sn-glycero-3-phosphoglycerol tetradec-7-enoyl <-> H+ + Glycerophosphoglycerol + tetradecenoate in the cytosol. Lysophospholipase L1 (2-acylglycerophosphoglycerol, n-C14:1) (periplasm) (EC 3.1.1.5), encoded by ENSB:Rza8pShatQpLxRF.
- H2O + 2-Acyl-sn-glycero-3-phosphoglycerol tetradecanoyl <-> H+ + Glycerophosphoglycerol + Myristic acid in the cytosol. Lysophospholipase L2 (2-acylglycerophosphoglycerol, n-C14:0) (EC 3.1.1.5), encoded by ENSB:Rza8pShatQpLxRF.
- H2O + 2-Acyl-sn-glycero-3-phosphoglycerol octadec-11-enoyl <-> H+ + Glycerophosphoglycerol + octadecenoate in the cytosol. Lysophospholipase L2 (2-acylglycerophosphoglycerol, n-C18:1) (EC 3.1.1.5), encoded by ENSB:Rza8pShatQpLxRF.
- H2O + 1-Acyl-sn-glycero-3-phosphoglycerol dodecanoyl <-> H+ + ddca + Glycerophosphoglycerol in the cytosol. Lysophospholipase L1 (2-acylglycerophosphoglycerol, n-C12:0) (periplasm) (EC 3.1.1.5), encoded by ENSB:Rza8pShatQpLxRF.
- H2O + 1-Acyl-sn-glycero-3-phosphoglycerol tetradecanoyl <-> H+ + Glycerophosphoglycerol + Myristic acid in the cytosol. Lysophospholipase L1 (2-acylglycerophosphoglycerol, n-C14:0) (periplasm) (EC 3.1.1.5), encoded by ENSB:Rza8pShatQpLxRF.
- H2O + 1-Acyl-sn-glycero-3-phosphoglycerol octadec-11-enoyl <-> H+ + Glycerophosphoglycerol + octadecenoate in the cytosol. Lysophospholipase L1 (2-acylglycerophosphoglycerol, n-C18:1) (periplasm) (EC 3.1.1.5), encoded by ENSB:Rza8pShatQpLxRF.
- H2O + 2-Acyl-sn-glycero-3-phosphoglycerol hexadec-9-enoyl <-> H+ + Glycerophosphoglycerol + hexadecenoate in the cytosol. Lysophospholipase L2 (2-acylglycerophosphoglycerol, n-C16:1) (EC 3.1.1.5), encoded by ENSB:Rza8pShatQpLxRF.
- ATP + hexadecenoate + 2-Acyl-sn-glycero-3-phosphoglycerol hexadec-9-enoyl -> PPi + AMP + H+ + Phosphatidylglycerol dihexadec-9-enoyl in the cytosol. 2-acyl-glycerophospho-glycerol acyltransferase (n-C16:1) (EC 2.3.1.40), encoded by ENSB:2P-D8vjIZIfDiEA.
- ATP + CoA + hexadecenoate -> PPi + AMP + Hexadecenoyl-CoA in the cytosol. fatty-acid--CoA ligase (hexadecenoate), peroxisomal, encoded by ENSB:DqBnduLvQCQ_o29 or ENSB:IQ8XuCLumZUDmAN or ENSB:0SYUX6S39r9mpIH or ENSB:CcMA5r_IXgTSngy or ENSB:2q6D4BdpSIy8osw or ENSB:szQt90k2JPx3dZO.
- H2O + 2-Acyl-sn-glycero-3-phosphoethanolamine hexadec-9-enoyl <-> H+ + Glycerophosphoethanolamine + hexadecenoate in the cytosol. Lysophospholipase L2 (2-acylglycerophosphoethanolamine, n-C16:1) (EC 3.1.1.5), encoded by ENSB:Rza8pShatQpLxRF.
- H2O + 1-Acyl-sn-glycero-3-phosphoethanolamine tetradec-7-enoyl <-> H+ + Glycerophosphoethanolamine + tetradecenoate in the cytosol. Lysophospholipase L1 (2-acylglycerophosphoethanolamine, n-C14:1) (periplasm) (EC 3.1.1.5), encoded by ENSB:Rza8pShatQpLxRF.
- ATP + tetradecenoate + 2-Acyl-sn-glycero-3-phosphoethanolamine tetradec-7-enoyl -> PPi + AMP + H+ + phosphatidylethanolamine ditetradec-7-enoyl in the cytosol. 2-acyl-glycerophospho-ethanolamine acyltransferase (n-C14:1) (EC 2.3.1.40), encoded by ENSB:2P-D8vjIZIfDiEA.
- ATP + octadecenoate + 2-Acyl-sn-glycero-3-phosphoglycerol octadec-11-enoyl -> PPi + AMP + H+ + Phosphatidylglycerol dioctadec-11-enoyl in the cytosol. 2-acyl-glycerophospho-glycerol acyltransferase (n-C18:1) (EC 2.3.1.40), encoded by ENSB:2P-D8vjIZIfDiEA.
- ATP + octadecenoate + 2-Acyl-sn-glycero-3-phosphoethanolamine octadec-11-enoyl -> PPi + AMP + H+ + phosphatidylethanolamine dioctadec-11-enoyl in the cytosol. 2-acyl-glycerophospho-ethanolamine acyltransferase (n-C18:1) (EC 2.3.1.40), encoded by ENSB:2P-D8vjIZIfDiEA.
- ATP + CoA + octadecenoate -> PPi + AMP + Octadecenoyl-CoA in the cytosol. fatty-acid--CoA ligase (octadecenoate), encoded by ENSB:DqBnduLvQCQ_o29 or ENSB:IQ8XuCLumZUDmAN or ENSB:0SYUX6S39r9mpIH or ENSB:CcMA5r_IXgTSngy or ENSB:2q6D4BdpSIy8osw or ENSB:szQt90k2JPx3dZO.
- -> DNA replication in the cytosol. DNA replication, encoded by ENSB:vpJyS01-xxN51d_ or (ENSB:wacf3X8WHMkDjCe and ENSB:NVZUJAoT8JawR-B and ENSB:XkvG8ZI-DfbHrm5 and ENSB:YVz0j2tizPQfYUt and ENSB:7kZhmP6VmsnlBvL and ENSB:oibpg66cVdJRtgk and ENSB:rfDAXMVaHMLXkuG and ENSB:fjGpQC3dh93G3Bm and ENSB:1xXDY6XJmi-KrOs and ENSB:vRSopRRqHE-oDmM and ENSB:39OLhrVu0NaDKO- and ENSB:Z6iZAUCyud-CD9w and ENSB:kQbN5kGAYXORBBW and ENSB:tnp-pT5tMp5KGwU) or ENSB:5x1p1krlKh4Kusx or ENSB:_ENFzPiujgCHoYM or ENSB:_GJS-YXplv3VFY5.
- H2O + ATP + GTP + Sulfate -> Phosphate + PPi + GDP + H+ + APS in the cytosol. Sulfate adenyltransferase, encoded by ENSB:xpCWS88btaqPqlK and ENSB:vhPiDH611gxqMwi.
- Succinylbenzoyl-CoA -> CoA + 1-4-Dihydroxy-2-naphthoate in the cytosol. O-Succinylbenzoyl-CoA 1,4-dihydroxy-2-naphthoate-lyase (EC 4.1.3.36), encoded by ENSB:8klGnibboDdJEF7.
- FADH2 + Ubiquinone-8 -> FAD + H+ + Ubiquinol-8 in the cytosol. succinate dehyrdogenase, encoded by ENSB:dH3A1YWnuBPzJWQ or ENSB:Kza1B3AqwGtHzN9.
- 12-methyl-3-hydroxy-tetra-decanoyl-ACP <-> H2O + 12-methyl-trans-tetra-dec-2-enoyl-ACP in the cytosol. 12-methyl-3-hydroxy-tetra-decanoyl-ACP hydro-lyase (EC 4.2.1.0), encoded by ENSB:_nXt7V9iylFNKzF.
- H2O + Bis(5'-adenosyl) pentaphosphate <-> ATP + ADP in the cytosol. P1,P5-bis(5'-adenosyl)pentaphosphate nucleotidohydrolase (ATP-forming) (EC 3.6.1.61), encoded by ENSB:amZkuFASV5Gmiry.
- 8-methyl-3-hydroxy-decanoyl-ACP <-> H2O + 8-methyl-trans-dec-2-enoyl-ACP in the cytosol. 8-methyl-3-hydroxy-decanoyl-ACP hydro-lyase (EC 4.2.1.0), encoded by ENSB:_nXt7V9iylFNKzF.
- S-Adenosyl-L-methionine + Tetrahydropteroyltri-L-glutamate -> S-Adenosyl-homocysteine + H+ + 5-Methyltetrahydropteroyltri-L-glutamate in the cytosol. Methyltransferase (EC 2.1.1.-), encoded by ENSB:U-2RSCrrR4dxvv3 or ENSB:LBEvcOSEhNKCW3B.
- ATP + 1,2-Diacyl-sn-glycerol ditetradec-7-enoyl -> ADP + 1,2-ditetradec-7-enoyl-sn-glycerol 3-phosphate in the cytosol. diacylglycerol kinase (n-C14:1) (EC 2.7.1.107), encoded by ENSB:BhLGjIdtnvM76NK.
- CTP + 1,2-ditetradec-7-enoyl-sn-glycerol 3-phosphate -> PPi + H+ + CDP-1,2-ditetradec-7-enoylglycerol in the cytosol. CDP-diacylglycerol synthetase (n-C14:1) (EC 2.7.7.41), encoded by ENSB:T33VovwsBmBHvMH.
- ATP + 1,2-Dianteisoheptadecanoyl-sn-glycerol <-> ADP + 1,2-dianteisoheptadecanoyl-sn-glycerol 3-phosphate in the cytosol. anteisoheptadecanoyl-Diacylglycerol kinase (EC 2.7.1.107), encoded by ENSB:BhLGjIdtnvM76NK.
- CTP + 1,2-dianteisoheptadecanoyl-sn-glycerol 3-phosphate -> PPi + H+ + CDP-1,2-dianteisoheptadecanoylglycerol in the cytosol. anteisoheptadecanoyl-phosphatidate cytidylyltransferase (EC 2.7.7.41), encoded by ENSB:T33VovwsBmBHvMH.
- 5-methyl-3-hydroxy-hexanoyl-ACP <-> H2O + 5-methyl-trans-hex-2-enoyl-ACP in the cytosol. 5-methyl-3-hydroxy-hexanoyl-ACP hydro-lyase (EC 4.2.1.0), encoded by ENSB:5jVILT3WAT-a_rU or ENSB:_nXt7V9iylFNKzF.
- FADH2 + Tiglyl-CoA -> FAD + H+ + 2-Methylbutyryl-CoA in the cytosol. Branched-chain acyl-CoA dehydrogenase (EC 1.3.99.12), encoded by ENSB:AGZt8qBb-A25TDh.
- 7-methyl-3-hydroxy-octanoyl-ACP <-> H2O + 7-methyl-trans-oct-2-enoyl-ACP in the cytosol. 7-methyl-3-hydroxy-octanoyl-ACP hydro-lyase (EC 4.2.1.0), encoded by ENSB:_nXt7V9iylFNKzF or ENSB:5jVILT3WAT-a_rU.
- H2O + ATP + Selenomethionine -> Phosphate + PPi + H+ + Se-Adenosylselenomethionine in the cytosol. ATP:L-selenomethione S-adenosyltransferase (EC 2.5.1.6), encoded by ENSB:RAbS0j_v7-f8_F4.
- NAD + TTP -> NADP + H+ + dTDP in the cytosol. NAD kinase (dTTP) (EC 2.7.1.23), encoded by ENSB:PTIfBblcnBPphbI.
- H2O + gly-pro-L -> Glycine + L-Proline in the cytosol. methionyl aminopeptidase, encoded by ENSB:SmSZ-oxEDstI3Kh or ENSB:z1_LQmSclnN583b or ENSB:b6EwUx6g1ben97l or ENSB:68_dwemS23Q8VHs or ENSB:wdelctnQBK36jxL or ENSB:hxYtmJJ9rCidtjT or ENSB:dWKyVEgw7kPtDiU or ENSB:SmSZ-oxEDstI3Kh.
- L-Proline + Ubiquinone-8 -> H+ + 1-Pyrroline-5-carboxylate + Ubiquinol-8 in the cytosol. proline oxidase (EC 1.5.1.2), encoded by ENSB:-TwEvkD9TZuqmlp.
- ATP + CoA + fa4 -> PPi + AMP + fa4coa in the cytosol. FACOAL150(anteiso) (EC 6.2.1.3), encoded by ENSB:DqBnduLvQCQ_o29 or ENSB:IQ8XuCLumZUDmAN or ENSB:0SYUX6S39r9mpIH or ENSB:CcMA5r_IXgTSngy or ENSB:2q6D4BdpSIy8osw or ENSB:szQt90k2JPx3dZO.
- H2O + N-Acetyl-D-glucosamine(anhydrous)N-Acetylmuramyl-tetrapeptide <-> N-Acetyl-D-glucosamine + 1,6-anhydrous-N-Acetylmuramyl-tetrapeptide in the cytosol. N-Acetyl-D-glucosamine(anhydrous)N-Acetylmuramyl-tetrapeptide beta -1,4-N-acetylglucosaminidase, encoded by ENSB:K-MgnLgKaiyFmIH or ENSB:nM0gYQiAfF_GhS0.
- H2O + 1,6-anhydrous-N-Acetylmuramyl-tetrapeptide <-> L-alanine-D-glutamate-meso-2,6-diaminoheptanedioate-D-alanine + 1,6-anhydrous-N-Acetylmuramate in the cytosol. anhydrous-N-Acetylmuramyl-tetrapeptide amidase, encoded by ENSB:C9dORr1JcH1xACm or ENSB:-aDzEXD3neHizJY.
- ATP + UDP-MurNAc + L-alanine-D-glutamate-meso-2,6-diaminoheptanedioate-D-alanine -> ADP + Phosphate + H+ + UDP-N-acetylmuramoyl-L-alanyl-D-gamma-glutamyl-meso-2,6-diaminopimelate-D-alanine in the cytosol. UDP-N-acetylmuramate:L-alanyl-gamma-D-glutamyl-meso-diaminopimelate-D-alanine ligase, encoded by ENSB:Jb2lm_N5gOVONlO.
- H2O + N-Acetyl-D-glucosamine(anhydrous)N-Acetylmuramyl-tetrapeptide <-> L-alanine-D-glutamate-meso-2,6-diaminoheptanedioate-D-alanine + N-Acetyl-D-glucosamine(anhydrous)N-Acetylmuramic acid in the cytosol. N-Acetyl-D-glucosamine(anhydrous)N-Acetylmuramyl-tetrapeptide amidase, encoded by ENSB:C9dORr1JcH1xACm or ENSB:-aDzEXD3neHizJY.
- H2O + N-Acetyl-D-glucosamine(anhydrous)N-Acetylmuramyl-tripeptide <-> L-alanine-D-glutamate-meso-2,6-diaminoheptanedioate + N-Acetyl-D-glucosamine(anhydrous)N-Acetylmuramic acid in the cytosol. N-Acetyl-D-glucosamine(anhydrous)N-Acetylmuramyl-tripeptide amidase, encoded by ENSB:C9dORr1JcH1xACm or ENSB:-aDzEXD3neHizJY.
- H2O + 1,6-anhydrous-N-Acetylmuramyl-tripeptide <-> L-alanine-D-glutamate-meso-2,6-diaminoheptanedioate + 1,6-anhydrous-N-Acetylmuramate in the cytosol. anhydrous-N-Acetylmuramyl-tripeptide amidase, encoded by ENSB:C9dORr1JcH1xACm or ENSB:-aDzEXD3neHizJY.
- H2O + ATP + 1,6-anhydrous-N-Acetylmuramate -> ADP + MurNAc 6-phosphate in the cytosol. 1,6-anhydrous-N-Acetylmuramate kinase, encoded by ENSB:Lii4GFxUKDSz3az.
- (R)-3-Hydroxyacyl-[acyl-carrier protein] <-> H2O + But-2-enoyl-[acyl-carrier protein] in the cytosol. 3-hydroxyacyl-[acyl-carrier-protein] dehydratase (n-C4:0) (EC 4.2.1.58), encoded by ENSB:_nXt7V9iylFNKzF.
- ATP + 1,2-Diisopentadecanoyl-sn-glycerol <-> ADP + 1,2-diisopentadecanoyl-sn-glycerol 3-phosphate in the cytosol. isopentadecanoyl-Diacylglycerol kinase (EC 2.7.1.107), encoded by ENSB:BhLGjIdtnvM76NK.
- CTP + 1,2-diisopentadecanoyl-sn-glycerol 3-phosphate -> PPi + H+ + CDP-1,2-diisopentadecanoylglycerol in the cytosol. isopentadecanoyl-phosphatidate cytidylyltransferase (EC 2.7.7.41), encoded by ENSB:T33VovwsBmBHvMH.
- ATP + 1,2-Diacyl-sn-glycerol dihexadecanoyl -> ADP + 1,2-dihexadecanoyl-sn-glycerol 3-phosphate in the cytosol. diacylglycerol kinase (n-C16:0) (EC 2.7.1.107), encoded by ENSB:BhLGjIdtnvM76NK.
- CTP + 1,2-dihexadecanoyl-sn-glycerol 3-phosphate -> PPi + H+ + CDP-1,2-dihexadecanoylglycerol in the cytosol. CDP-diacylglycerol synthetase (n-C16:0) (EC 2.7.7.41), encoded by ENSB:T33VovwsBmBHvMH.
- ATP + NH3 + Undecaprenyl-diphospho-N-acetylmuramoyl-(N-acetylglucosamine)-L-alanyl-D-glutamyl-L-lysyl-D-alanyl-D-alanine -> ADP + Phosphate + H+ + Undecaprenyl-diphospho-N-acetylmuramoyl-(N-acetylglucosamine)-L-alanyl-D-glutaminyl-L-lysyl-D-alanyl-D-alanine in the cytosol. Undecaprenyl-diphospho-N-acetylmuramoyl-(N-acetylglucosamine)- (EC 6.3.1.2), encoded by ENSB:89WUkx9UCk5jf-n or ENSB:DwaoVKkMGXtwby8.
- 11-methyl-3-hydroxy-dodecanoyl-ACP <-> H2O + 11-methyl-trans-dodec-2-enoyl-ACP in the cytosol. 11-methyl-3-hydroxy-dodecanoyl-ACP hydro-lyase (EC 4.2.1.0), encoded by ENSB:_nXt7V9iylFNKzF or ENSB:5jVILT3WAT-a_rU.
- 6-methyl-3-hydroxy-octanoyl-ACP <-> H2O + 6-methyl-trans-oct-2-enoyl-ACP in the cytosol. 6-methyl-3-hydroxy-octanoyl-ACP hydro-lyase (EC 4.2.1.0), encoded by ENSB:_nXt7V9iylFNKzF.
- -> RNA transcription in the cytosol. RNA transcription, encoded by (ENSB:_r0EYtVSfwIJwXK or ENSB:ScbaUbMEjbzQE-b) and ENSB:_txylZkQvX0Ct5y and ENSB:aXCWrUDzc20ygFE and ENSB:tJ0yhpIUHJJJ-5a and ENSB:JCW5rFjD9vMpdi9 and (ENSB:_r0EYtVSfwIJwXK or ENSB:ScbaUbMEjbzQE-b) and ENSB:jIVEtQEPxwgggg3 and ENSB:ZRr93gyq1Qt-VZv.
- (R)-3-hydroxy-cis-dodec-5-enoyl-[acyl-carrier protein] <-> H2O + trans-3-cis-5-dodecenoyl-[acyl-carrier protein] in the cytosol. 3-hydroxyacyl-[acyl-carrier-protein] dehydratase (n-C12:1) (EC 4.2.1.61), encoded by ENSB:_nXt7V9iylFNKzF or ENSB:5jVILT3WAT-a_rU.
- (R)-3-hydroxy-cis-vacc-11-enoyl-[acyl-carrier protein] <-> H2O + trans-3-cis-11-vacceoyl-[acyl-carrier protein] in the cytosol. 3-hydroxyacyl-[acyl-carrier-protein] dehydratase (n-C18:1) (EC 4.2.1.61), encoded by ENSB:_nXt7V9iylFNKzF.
- O2 + 4 H+ + 4 Cytochrome c2+ -> 2 H2O + 4 Cytochrome c3+ in the cytosol. Ferrocytochrome-c:oxygen oxidoreductase (EC 1.7.2.1, 1.9.3.1), encoded by ENSB:oNRHOL07BfkbPdr or ENSB:ao5QsWZqWWYmAS- or ENSB:Cr6va3mlKnDJRSo.
- H2O2 + 2 H+ + 2 Cytochrome c2+ <-> 2 H2O + 2 Cytochrome c3+ in the cytosol. Ferrocytochrome-c:hydrogen-peroxide oxidoreductase (EC 1.11.1.5), encoded by ENSB:phdsXpJINEdMXXF.
- 14-methyl-3-hydroxy-hexa-decanoyl-ACP <-> H2O + 14-methyl-trans-hexa-dec-2-enoyl-ACP in the cytosol. 14-methyl-3-hydroxy-hexa-decanoyl-ACP hydro-lyase (EC 4.2.1.0), encoded by ENSB:_nXt7V9iylFNKzF or ENSB:5jVILT3WAT-a_rU.
- H2O + NAD + Aminoacetaldehyde -> NADH + Glycine + 2 H+ in the cytosol. aldehyde dehydrogenase (aminoacetaldehyde, NAD), encoded by ENSB:kKpS7fDZqKNUC9R.
- Acetyl-CoA + Maltose -> CoA + Acetyl-maltose in the cytosol. Acetyl-CoA:maltose O-acetyltransferase (EC 2.3.1.79), encoded by ENSB:WmB7O3jM-eJaFMd.
- H2O + Ala-Leu -> L-Alanine + L-Leucine in the cytosol. aminopeptidase (EC 3.4.13.18), encoded by ENSB:SmSZ-oxEDstI3Kh or ENSB:z1_LQmSclnN583b or ENSB:b6EwUx6g1ben97l or ENSB:68_dwemS23Q8VHs or ENSB:wdelctnQBK36jxL or ENSB:hxYtmJJ9rCidtjT or ENSB:dWKyVEgw7kPtDiU or ENSB:SmSZ-oxEDstI3Kh.
- 15-methyl-3-hydroxy-hexa-decanoyl-ACP <-> H2O + 15-methyl-trans-hexa-dec-2-enoyl-ACP in the cytosol. 15-methyl-3-hydroxy-hexa-decanoyl-ACP hydro-lyase (EC 4.2.1.0), encoded by ENSB:5jVILT3WAT-a_rU or ENSB:_nXt7V9iylFNKzF.
- ATP + CoA + fa12 -> PPi + AMP + fa12coa in the cytosol. FACOAL170(anteiso) (EC 6.2.1.3), encoded by ENSB:DqBnduLvQCQ_o29 or ENSB:IQ8XuCLumZUDmAN or ENSB:0SYUX6S39r9mpIH or ENSB:CcMA5r_IXgTSngy or ENSB:2q6D4BdpSIy8osw or ENSB:szQt90k2JPx3dZO.
- -> Protein biosynthesis in the cytosol. Protein biosynthesis, encoded by (ENSB:I3SDLyyrkMCWkOI and ENSB:CtRcwz3hRWaeEkW and ENSB:dNjQzUdIIoe5mCu and ENSB:CqAncEOTIKj_XyF and ENSB:kYB7yPFIl4zxkot and ENSB:_YWQSoLEgZ4B2CL and ENSB:DDSzoJppE86HeTv and ENSB:FHWjGHuyugnGcM9 and ENSB:Yacfwyo3LB4Pb0b and ENSB:AyxTwnFmPfHr34b and ENSB:l9WGlvgGsAV-j5q and ENSB:lcWb_9mopO0cjqB and ENSB:2mPzbD4iNvsDbMN and ENSB:hVlOkRbj-j8EF9n and ENSB:6zFPKSRSytBCqs6 and ENSB:ENa9mGLwc7J8am1 and ENSB:Rljh1596n89V5wQ and ENSB:v8y56M5q_OGI_n5 and ENSB:-aXfpnmnYlAb1Qc and ENSB:4iCgmJ1Je9PYbFp and ENSB:GwTPSC3TnDXTpwq and ENSB:FfZ-X_LaUlRnocj and ENSB:M32glPTUwA6qfuD and ENSB:RbIJOCb3JKBlOcy and ENSB:64s8MsvyTKjWXUx and ENSB:YjqqFLpZbmaqBIw and ENSB:lVgQymbDQH2277R and ENSB:SsCgvMjhISGRw3W and ENSB:KcjWLBH7JUrqTvu and ENSB:S2zRrAKLezl62oj and ENSB:TopXu3R9x074cJj and ENSB:W07nEWVNUFfGlBf and ENSB:DSi_NvV4I9QFPav and ENSB:W7Qkgb3j9GOE1fL and ENSB:Wuhblmk4yeB3_Fr and ENSB:0IVpl7jbj4YwS8Z and ENSB:K-mOoXPlWu44XBY and ENSB:niGxto-mqgJu9yS and ENSB:NuG8MGOco9wOg4w and ENSB:V_Ly8EJvMusSQ8W and ENSB:BExhJIa4IoKyG9E and ENSB:BfQm4C_y3s6J0Og and ENSB:CpGns8n_CGrsFla and ENSB:iMnuyELM9O1uzmS and ENSB:5gx_Go1BoojEp5H and ENSB:lsDLQxaO_YcpXwI and ENSB:AQbNU5wyxTlRb7T and ENSB:mAxwYduRUskbuxj and ENSB:XA2LM_ewgY5EEWK and ENSB:iU4nLviSroA5ajr and ENSB:cUWKpXqGv967zx1 and ENSB:5t8HS5Iti0loBey and ENSB:4FV4BWnVecZXHXy and ENSB:_tilNybzZXfuBxe and ENSB:q4U3U3V7j5Hk8P7 and ENSB:24Bp_z1ySSGLRDL and ENSB:51Rl0bRFzd1j3es and ENSB:2FUnaNfkvcGbzNs and ENSB:Ii6A_-Ys_NiPGag and ENSB:n73kPkYygkVtzbY and ENSB:gmhg4BZ5VqomFbk and ENSB:MKbKuSJnBCE7Bbd and ENSB:rDXYFa5AidZuMGJ and ENSB:oqHvu-pbV2L5ZA9 and ENSB:XTAlu6Kx-XYrVzF and ENSB:thT8XgJMKZFiaWO and ENSB:Ax38w6A5tvhhEbc and ENSB:T09oWkbhPUjQghH and ENSB:NXFvARmWFdVUXLh and ENSB:QDeZXDHi_jR1RCt) or ENSB:m-svcVsL8iTkhw5 or ENSB:J9GgYrqVULa2C4l or ENSB:ffBomqf09gyqOrA or ENSB:iR7Jr8q2l53Dbt0.
- H2O + Tetradecenoyl-CoA -> CoA + 2 H+ + tetradecenoate in the cytosol. fatty-acid-CoA thioesterase (tetradecenoate), encoded by ENSB:BQk_uQahGP9q2tY.
- (R)-3-hydroxy-cis-palm-9-eoyl-[acyl-carrier protein] <-> H2O + trans-3-cis-9-palmitoleoyl-[acyl-carrier protein] in the cytosol. 3-hydroxyacyl-[acyl-carrier-protein] dehydratase (n-C16:1) (EC 4.2.1.61), encoded by ENSB:_nXt7V9iylFNKzF.
- ATP + Phosphate <-> ADP + PPi in the cytosol. polyphosphate kinase (EC 2.7.4.1), encoded by ENSB:2TXEek9RcMAIigr.
- NADP + GDP-L-rhamnose <-> NADPH + H+ + GDP-4-oxo-L-rhamnose in the cytosol. dTDP-6-deoxy-L-mannose:NADP+ 4-oxidoreductase (EC 1.1.1.133), encoded by ENSB:KFmxqP_U3U2WIMu or ENSB:Bc7PjYHGElYnyy0.
- H2O + NAD + Glyoxalate <-> NADH + 2 H+ + Oxalate in the cytosol. aldehyde dehydrogenase (glyoxylate, NAD), encoded by ENSB:kKpS7fDZqKNUC9R.
- ATP + 1,2-Diisohexadecanoyl-sn-glycerol -> ADP + 1,2-diisohexadecanoyl-sn-glycerol 3-phosphate in the cytosol. isohexadecanoyl-Diacylglycerol kinase (EC 2.7.1.107), encoded by ENSB:BhLGjIdtnvM76NK.
- CTP + 1,2-diisohexadecanoyl-sn-glycerol 3-phosphate -> PPi + H+ + CDP-1,2-diisohexadecanoylglycerol in the cytosol. isohexadecanoyl-phosphatidate cytidylyltransferase (EC 2.7.7.41), encoded by ENSB:T33VovwsBmBHvMH.
- H2O + 2-Acyl-sn-glycero-3-phosphoglycerol tetradec-7-enoyl -> H+ + Glycerophosphoglycerol + tetradecenoate in the cytosol. Lysophospholipase L2 (2-acylglycerophosphoglycerol, n-C14:1) (EC 3.1.1.5), encoded by ENSB:Rza8pShatQpLxRF.
- H2O [cytosol] + ATP [cytosol] + 2 Citrate [extracellular] + fe3 [extracellular] -> ADP [cytosol] + Phosphate [cytosol] + H+ [cytosol] + 2 Citrate [cytosol] + fe3 [cytosol]. iron (III) dicitrate transport via ABC system, encoded by ENSB:u6GiKj5PVtr3x_g.
- ATP + 1,2-Diacyl-sn-glycerol dioctadecanoyl -> ADP + 1,2-dioctadecanoyl-sn-glycerol 3-phosphate in the cytosol. diacylglycerol kinase (n-C18:0) (EC 2.7.1.107), encoded by ENSB:BhLGjIdtnvM76NK.
- CTP + 1,2-dioctadecanoyl-sn-glycerol 3-phosphate -> PPi + H+ + CDP-1,2-dioctadecanoylglycerol in the cytosol. CDP-diacylglycerol synthetase (n-C18:0) (EC 2.7.7.41), encoded by ENSB:T33VovwsBmBHvMH.
- NADH + H2O2 + H+ -> 2 H2O + NAD in the cytosol. NADH:hydrogen-peroxide oxidoreductase (EC 1.11.1.1), encoded by ENSB:skSjblVLQykfs3q or ENSB:PYMBootjuV0SGoh.
- H2O + 1,3-Bisphospho-D-glycerate -> Phosphate + H+ + 3-Phosphoglycerate in the cytosol. 3-Phospho-D-glyceroyl phosphate phosphohydrolase (EC 3.6.1.7), encoded by ENSB:t8s2azlpuMN3SZW.
- 13-methyl-3-hydroxy-tetra-decanoyl-ACP <-> H2O + 13-methyl-trans-tetra-dec-2-enoyl-ACP in the cytosol. 13-methyl-3-hydroxy-tetra-decanoyl-ACP hydro-lyase (EC 4.2.1.0), encoded by ENSB:_nXt7V9iylFNKzF.
- ATP + 1,2-Diisoheptadecanoyl-sn-glycerol <-> ADP + 1,2-diisoheptadecanoyl-sn-glycerol 3-phosphate in the cytosol. isoheptadecanoyl-Diacylglycerol kinase (EC 2.7.1.107), encoded by ENSB:BhLGjIdtnvM76NK.
- CTP + 1,2-diisoheptadecanoyl-sn-glycerol 3-phosphate -> PPi + H+ + CDP-1,2-diisoheptadecanoylglycerol in the cytosol. isoheptadecanoyl-phosphatidate cytidylyltransferase (EC 2.7.7.41), encoded by ENSB:T33VovwsBmBHvMH.
- R-3-Hydroxyoctadecanoyl-acyl-carrierprotein- <-> H2O + trans-octadec-2-enoyl-[acyl-carrier protein] in the cytosol. 3-hydroxyacyl-[acyl-carrier-protein] dehydratase (n-C18:0) (EC 4.2.1.61), encoded by ENSB:5jVILT3WAT-a_rU.
- 45 UDPglucuronate + 45 UDP-N-acetyl-D-galactosamine <-> 45 UDP + 45 UMP + teichuronic acid (GlcA + GalNac, 45 repeating unit) in the cytosol. teichuronic acid (n=45), unlinked, GalNAc-GlcA repeated, encoded by ENSB:Bi5YxtPZwnrhatd.
- 10-methyl-3-hydroxy-dodecanoyl-ACP <-> H2O + 10-methyl-trans-dodec-2-enoyl-ACP in the cytosol. 10-methyl-3-hydroxy-dodecanoyl-ACP hydro-lyase (EC 4.2.1.0), encoded by ENSB:5jVILT3WAT-a_rU or ENSB:_nXt7V9iylFNKzF.
- hexadecanoyl-acp + Malonyl-acyl-carrierprotein- -> CO2 + ACP + 3-Oxooctodecanoyl-ACP in the cytosol. 3-Oxooctodecanoyl-ACP:malonyl-[acyl-carrier-protein] C-acyltransferase (decarboxylating) (EC 2.3.1.0), encoded by ENSB:NA4iyMDfcji_NnC or ENSB:BVWYciY1LjqE8ni or ENSB:N3IA_WwWqIiCjLz or ENSB:X3OuhktAnpezLhb or ENSB:1xxqIsyXdE2foX5.
- NADPH + H+ + 3-Oxooctodecanoyl-ACP <-> NADP + 3-Hydroxyoctodecanoyl-ACP in the cytosol. 3-Hydroxyoctodecanoyl-ACP:NADP+ oxidoreductase (EC 1.1.1.0), encoded by ENSB:GbqCILiT7OvLXCS.
- 3-Hydroxyoctodecanoyl-ACP <-> H2O + trans-Octodec-2-enoyl-ACP in the cytosol. trans-Octodec-2-enoyl-ACP hydro-lyase (EC 4.2.1.0), encoded by ENSB:5jVILT3WAT-a_rU.
- NADH + 2 O2 + 2 NO -> NAD + H+ + 2 Nitrate in the cytosol. nitric oxide, NAD(P)H2:oxygen oxidoreductase (EC 1.14.12.17), encoded by ENSB:wYztWnhSMnJ3SP5.
- ATP + 1,2-Dianteisopentadecanoyl-sn-glycerol <-> ADP + 1,2-dianteisopentadecanoyl-sn-glycerol 3-phosphate in the cytosol. anteisopentadecanoyl-Diacylglycerol kinase (EC 2.7.1.107), encoded by ENSB:BhLGjIdtnvM76NK.
- CTP + 1,2-dianteisopentadecanoyl-sn-glycerol 3-phosphate -> PPi + H+ + CDP-1,2-dianteisopentadecanoylglycerol in the cytosol. anteisopentadecanoyl-phosphatidate cytidylyltransferase (EC 2.7.7.41), encoded by ENSB:T33VovwsBmBHvMH.
- 9-methyl-3-hydroxy-decanoyl-ACP <-> H2O + 9-methyl-trans-dec-2-enoyl-ACP in the cytosol. 9-methyl-3-hydroxy-decanoyl-ACP hydro-lyase (EC 4.2.1.0), encoded by ENSB:_nXt7V9iylFNKzF.
- H2O + 2-Acyl-sn-glycero-3-phosphoethanolamine tetradec-7-enoyl -> H+ + Glycerophosphoethanolamine + tetradecenoate in the cytosol. Lysophospholipase L2 (2-acylglycerophosphoethanolamine, n-C14:1) (EC 3.1.1.5), encoded by ENSB:Rza8pShatQpLxRF.
- ATP + CoA + fa1 -> PPi + AMP + fa1coa in the cytosol. FACOAL140(ISO) (EC 6.2.1.3), encoded by ENSB:DqBnduLvQCQ_o29 or ENSB:IQ8XuCLumZUDmAN or ENSB:0SYUX6S39r9mpIH or ENSB:CcMA5r_IXgTSngy or ENSB:2q6D4BdpSIy8osw or ENSB:szQt90k2JPx3dZO.
- H2O + two disacharide linked murein units, tripeptide crosslinked tetrapeptide (A2pm->D-ala) (middle of chain) <-> two linked disacharide tetrapeptide and tripeptide murein units (uncrosslinked, middle of chain) in the cytosol. murein D,D-endopeptidase (murein3px4p) (periplasm), encoded by ENSB:lUQhuMJPXxCZIdo.
- 2 NADP + Aniline + p-Amino-N,N-dimethylaniline <-> 2 NADPH + 2 H+ + Methyl yellow in the cytosol. N,N-dimethyl-1,4-phenylenediamine, aniline:NADP+ oxidoreductase (EC 1.7.1.6), encoded by ENSB:UVJJ-FM7AT3Axff.
- NADPH + 2 O2 + 2 NO -> NADP + H+ + 2 Nitrate in the cytosol. nitric oxide, NADPH2:oxygen oxidoreductase (EC 1.14.12.17), encoded by ENSB:wYztWnhSMnJ3SP5.
- Isopentenyldiphosphate + pendp -> PPi + H+ + all-trans-Hexaprenyl diphosphate in the cytosol. PPTT (EC 2.5.1.-, 2.5.1.33), encoded by ENSB:ugFh_xC1jkV4mLq.
- Isopentenyldiphosphate + all-trans-Hexaprenyl diphosphate -> PPi + H+ + all-trans-Heptaprenyl diphosphate in the cytosol. trans-hexaprenyltranstransferase (EC 2.5.1.-, 2.5.1.30), encoded by ENSB:ugFh_xC1jkV4mLq.
- Quinol + 2 NO <-> H2O + Chinone + Nitrous oxide in the cytosol. Nitrous-oxide:(acceptor) oxidoreductase (NO-forming) (EC 1.7.99.7), encoded by ENSB:p9_XiUFryknPamC.
- ATP + CoA + fa11 -> PPi + AMP + fa11coa in the cytosol. FACOAL170(ISO) (EC 6.2.1.3), encoded by ENSB:DqBnduLvQCQ_o29 or ENSB:IQ8XuCLumZUDmAN or ENSB:0SYUX6S39r9mpIH or ENSB:CcMA5r_IXgTSngy or ENSB:2q6D4BdpSIy8osw or ENSB:szQt90k2JPx3dZO.
- H2O + H+ + L-2-Lysophosphatidylethanolamine -> Glycerophosphoethanolamine + ocdca in the cytosol. Lysophospholipase L1 (2-acylglycerophosphoethanolamine, n-C18:0) (periplasm) (EC 3.1.1.5), encoded by ENSB:Rza8pShatQpLxRF.
- D-glucose-6-phosphate <-> D-fructose-6-phosphate in the cytosol. D-glucose-6-phosphate aldose-ketose-isomerase (EC 5.3.1.9), encoded by ENSB:44jj07t-gfRitg8.
- 4-methyl-3-hydroxy-hexanoyl-ACP <-> H2O + 4-methyl-trans-hex-2-enoyl-ACP in the cytosol. 4-methyl-3-hydroxy-hexanoyl-ACP hydro-lyase (EC 4.2.1.0), encoded by ENSB:5jVILT3WAT-a_rU or ENSB:_nXt7V9iylFNKzF.
- ATP + CoA + fa3 -> PPi + AMP + fa3coa in the cytosol. FACOAL150(ISO) (EC 6.2.1.3), encoded by ENSB:DqBnduLvQCQ_o29 or ENSB:IQ8XuCLumZUDmAN or ENSB:0SYUX6S39r9mpIH or ENSB:CcMA5r_IXgTSngy or ENSB:2q6D4BdpSIy8osw or ENSB:szQt90k2JPx3dZO.
- NAD + 3-Hydroxyisobutyrate <-> NADH + H+ + 3-Oxo-2-methylpropanoate in the cytosol. 3-Hydroxy-2-methylpropanoate:NAD+ oxidoreductase (EC 1.1.1.31), encoded by ENSB:pPNSlru1MtGv6Cm or ENSB:L3qTnfiYJ-JUDea or ENSB:d4sj8RBomSfKlzs.
- NAD + CoA + 3-Oxo-2-methylpropanoate <-> NADH + CO2 + Propionyl-CoA in the cytosol. 2-Methyl-3-oxopropanoate:NAD+ oxidoreductase (CoA-propanoylating) (EC 1.2.1.27), encoded by ENSB:hNg8SYTqftUTANy.
- NAD + Dihydrolipoamide <-> NADH + H+ + Lipoamide in the cytosol. Dihydrolipoamide:NAD+ oxidoreductase (EC 1.8.1.4), encoded by ENSB:EgfX4F501dh77nT or ENSB:EgfX4F501dh77nT.
- H2O + 2-tetradec-7-enoyl-sn-glycerol 3-phosphate -> 2 H+ + Glycerol-3-phosphate + tetradecenoate in the cytosol. Lysophospholipase L2 (2-acylglycerophosphotidate, n-C14:1) (EC 3.1.1.5), encoded by ENSB:Rza8pShatQpLxRF.
- H2O + three disacharide linked murein units (tetrapeptide crosslinked tetrapeptide (A2pm->D-ala) & tetrapeptide corsslinked tetrapeptide (A2pm->D-ala)) (middle of chain) <-> three disacharide linked murein units (tetrapeptide crosslinked tetrapeptide (A2pm->D-ala), one uncrosslinked tetrapaptide) (middle of chain) in the cytosol. murein D,D-endopeptidase (murein4px4px4p) (periplasm), encoded by ENSB:hUIJSNjL04P7i-S or ENSB:k76G50bfOjRFpHe.
- H2O + two disacharide linked murein units, pentapeptide crosslinked tetrapeptide (A2pm->D-ala) (middle of chain) <-> two linked disacharide pentapeptide and tetrapeptide murein units (uncrosslinked, middle of chain) in the cytosol. murein D,D-endopeptidase (murein5px4p) (periplasm), encoded by ENSB:lUQhuMJPXxCZIdo.
- H2O + two linked disacharide pentapeptide and tetrapeptide murein units (uncrosslinked, middle of chain) <-> D-Alanine + two linked disacharide tetrapeptide murein units (uncrosslinked, middle of chain) in the cytosol. murein D,D-carboxypeptidase (murein5p4p) (periplasm) (EC 3.4.16.4), encoded by ENSB:hUIJSNjL04P7i-S or ENSB:k76G50bfOjRFpHe.
- H2O + two disacharide linked murein units, pentapeptide crosslinked tetrapeptide (A2pm->D-ala) (middle of chain) <-> D-Alanine + two disacharide linked murein units, tetrapeptide corsslinked tetrapeptide (A2pm->D-ala) (middle of chain) in the cytosol. murein D,D-carboxypeptidase (murein5px4p) (periplasm) (EC 3.4.16.4), encoded by ENSB:hUIJSNjL04P7i-S or ENSB:k76G50bfOjRFpHe.
- H2O + two disacharide linked murein units, tetrapeptide corsslinked tetrapeptide (A2pm->D-ala) (middle of chain) <-> two linked disacharide tetrapeptide murein units (uncrosslinked, middle of chain) in the cytosol. murein D,D-endopeptidase (murein4px4p) (periplasm), encoded by ENSB:hUIJSNjL04P7i-S or ENSB:k76G50bfOjRFpHe or ENSB:lUQhuMJPXxCZIdo.
- ATP + 1,2-Diacyl-sn-glycerol didodecanoyl -> ADP + 1,2-didodecanoyl-sn-glycerol 3-phosphate in the cytosol. diacylglycerol kinase (n-C12:0) (EC 2.7.1.107), encoded by ENSB:BhLGjIdtnvM76NK.
- CTP + 1,2-didodecanoyl-sn-glycerol 3-phosphate -> PPi + H+ + CDP-1,2-didodecanoylglycerol in the cytosol. CDP-diacylglycerol synthetase (n-C12:0) (EC 2.7.7.41), encoded by ENSB:T33VovwsBmBHvMH.
- H2O + XTP -> Phosphate + H+ + XDP in the cytosol. nucleoside-triphosphatase (XTP) (EC 3.6.1.-, 3.6.1.15), encoded by ENSB:vIxARZMH9IVt395.
- H2O + GppppG <-> 2 GDP in the cytosol. Gp4G hydrolase, encoded by ENSB:amZkuFASV5Gmiry.
- ATP + NH3 + Undecaprenyl-diphospho-N-acetylmuramoyl--N-acetylglucosamine-L-ala-D-glu-meso-2-6-diaminopimeloyl-D-ala-D-ala -> ADP + Phosphate + H+ + Undecaprenyl-diphospho-N-acetylmuramoyl-(N-acetylglucosamine)-L-alanyl-D-glutaminyl-meso-2,6-diaminopimeloyl-D-alanyl-D-alanine in the cytosol. Undecaprenyl-diphospho-N-acetylmuramoyl-(N-acetylglucosamine)- (EC 6.3.1.2), encoded by ENSB:89WUkx9UCk5jf-n or ENSB:DwaoVKkMGXtwby8.
- (R)-3-hydroxy-cis-myristol-7-eoyl-[acyl-carrier protein] <-> H2O + trans-3-cis-7-myristoleoyl-[acyl-carrier protein] in the cytosol. 3-hydroxyacyl-[acyl-carrier-protein] dehydratase (n-C14:1) (EC 4.2.1.61), encoded by ENSB:_nXt7V9iylFNKzF or ENSB:5jVILT3WAT-a_rU.
- NADP + Protein dithiol <-> NADPH + H+ + Protein disulfide in the cytosol. protein-dithiol:NADP+ oxidoreductase (EC 1.8.1.8), encoded by ENSB:pbgD2fgyYPbz6WF.
- H2O + Cystathionine -> NH3 + Pyruvate + Homocysteine in the cytosol. Cystathionine L-homocysteine-lyase (deaminating) (EC 4.4.1.8), encoded by ENSB:7lps2mMkryycOCS.
- Pyruvate + UTP -> UDP + Phosphoenolpyruvate + H+ in the cytosol. UTP:pyruvate 2-O-phosphotransferase (EC 2.7.1.40), encoded by ENSB:eTDcmtE1vkPoaeT.
- Pyruvate + CTP -> Phosphoenolpyruvate + H+ + CDP in the cytosol. CTP:pyruvate 2-O-phosphotransferase (EC 2.7.1.40), encoded by ENSB:eTDcmtE1vkPoaeT.
- H2O + NAD + AIR <-> NADH + 2 Formate + 4 H+ + 4-Amino-5-phosphomethyl-2-methylpyrimidine in the cytosol. 4-amino-2-methyl-5-phosphomethylpyrimidine synthetase, encoded by ENSB:Cfp56jV-m-RoDkL.
- ATP + 1,2-Diisotetradecanoyl-sn-glycerol <-> ADP + 1,2-diisotetradecanoyl-sn-glycerol 3-phosphate in the cytosol. isotetradecanoyl-Diacylglycerol kinase (EC 2.7.1.107), encoded by ENSB:BhLGjIdtnvM76NK.
- CTP + 1,2-diisotetradecanoyl-sn-glycerol 3-phosphate -> PPi + H+ + CDP-1,2-diisotetradecanoylglycerol in the cytosol. isotetradecanoyl-phosphatidate cytidylyltransferase (EC 2.7.7.41), encoded by ENSB:T33VovwsBmBHvMH.
- ATP + PPi + H+ <-> ADP + Triphosphate in the cytosol. polyphosphate kinase (EC 2.7.4.1), encoded by ENSB:2TXEek9RcMAIigr.
- H2O + Triphosphate -> Phosphate + PPi + 2 H+ in the cytosol. Triphosphate phosphohydrolase (EC 3.6.1.1, 3.6.1.25), encoded by ENSB:h-nz8UvY6fvYVhg.
- AMP + Triphosphate <-> ADP + PPi in the cytosol. adenylate kinase (Inorganic triphosphate), encoded by ENSB:UL4v7fuOG90Yy4s.
- 2 ATP + Reduced-Flavoproteins + 2 Cbi(II) <-> 3 H+ + 2 Triphosphate + 2 Adenosyl cobinamide + Oxidized-Flavoproteins in the cytosol. rxn42230_c0 (EC 2.5.1.17), encoded by ENSB:edEBXTtnYnSDpKQ.
- H2O + TTP -> PPi + 2 H+ + dTMP in the cytosol. Nucleoside triphosphate pyrophosphorylase (dttp) (EC 3.6.1.-), encoded by ENSB:CBhLjHK_qFPpHJJ.
- ATP + 1,2-Diacyl-sn-glycerol ditetradecanoyl -> ADP + 1,2-ditetradecanoyl-sn-glycerol 3-phosphate in the cytosol. diacylglycerol kinase (n-C14:0) (EC 2.7.1.107), encoded by ENSB:BhLGjIdtnvM76NK.
- 2-Oxobutyrate + 2-Hydroxyethyl-ThPP <-> TPP + 2-Aceto-2-hydroxybutanoate in the cytosol. (S)-2-Aceto-2-hydroxybutanoate pyruvate-lyase (carboxylating) (EC 2.2.1.6), encoded by (ENSB:2BrqERcGcRUvDX6 or ENSB:jfBc0V4GqmJmpsR) and (ENSB:v18edLcC2m8D7Zv or ENSB:L0Pf8BgpvzAnVd8).
- NAD + 4-(Phosphonooxy)-threonine -> NADH + CO2 + 3-Amino-2-oxopropyl phosphate in the cytosol. 4-(phosphonooxy)threonine:NAD oxidoreductase (EC 1.1.1.262), encoded by ENSB:-rYpBsuZkFuXFeg.
- ATP + 1,2-Diacyl-sn-glycerol dihexadec-9-enoyl -> ADP + 1,2-dihexadec-9-enoyl-sn-glycerol 3-phosphate in the cytosol. diacylglycerol kinase (n-C16:1) (EC 2.7.1.107), encoded by ENSB:BhLGjIdtnvM76NK.
- CTP + 1,2-dihexadec-9-enoyl-sn-glycerol 3-phosphate -> PPi + H+ + CDP-1,2-dihexadec-9-enoylglycerol in the cytosol. CDP-diacylglycerol synthetase (n-C16:1) (EC 2.7.7.41), encoded by ENSB:T33VovwsBmBHvMH.
- H2O + 5-Hydroxyisourate -> CO2 + H+ + (R)-Allantoin in the cytosol. rxn04132, no gene assigned.
- H2O + 5-Hydroxyisourate -> CO2 + H+ + Allantoin in the cytosol. rxn04133, no gene assigned.
- NH3 + Glyoxalate -> H2O + Iminoglycine in the cytosol. RXN-13329, no gene assigned.
- Enterobactin + fe3 -> Fe-enterochlin in the extracellular. enterobactin Fe(III) binding (spontaneous), no gene assigned.
- ATP + H2CO3 + Holo-[carboxylase] -> ADP + Phosphate + H+ + Carboxybiotin-carboxyl-carrier protein in the cytosol. biotin-carboxyl-carrier-protein:carbon-dioxide ligase (ADP-forming) (EC 6.3.4.14), encoded by (ENSB:jrw9Kcm_1UsgM4p or ENSB:lSOTvTvvtJZEpn8) and ENSB:4bGVCOmA1n-lTXt and ENSB:lSOTvTvvtJZEpn8.
- Acetyl-CoA + Carboxybiotin-carboxyl-carrier protein -> Malonyl-CoA + Holo-[carboxylase] in the cytosol. Acetyl-CoA:carbon-dioxide ligase (ADP-forming) (EC 6.4.1.2), encoded by ENSB:lSOTvTvvtJZEpn8 and ENSB:lSOTvTvvtJZEpn8.
- NADH + 2 H+ + Riboflavin <-> NAD + Reduced riboflavin in the cytosol. reduced-riboflavin:NAD+ oxidoreductase (EC 1.5.1.30, 1.5.1.41), encoded by ENSB:s5bOmMbJsAAcfpS.
- NADP + Reduced riboflavin <-> NADPH + 2 H+ + Riboflavin in the cytosol. reduced-riboflavin:NADP+ oxidoreductase (EC 1.5.1.30, 1.5.1.41), encoded by ENSB:s5bOmMbJsAAcfpS.
- NADP + H+ + Reducedferredoxin <-> NADPH + Oxidizedferredoxin in the cytosol. Ferredoxin:NADP+ oxidoreductase (EC 1.18.1.2), encoded by ENSB:NmDVoA5T9C-mMIN.
- NADPH + 2 Oxidizedferredoxin -> NADP + H+ + 2 Reducedferredoxin in the cytosol. Ferredoxin:NADP+ oxidoreductase (EC 1.18.1.2), encoded by ENSB:NmDVoA5T9C-mMIN.